AGORA2 Escherichia coli P0298942 1: Drug metabolism
Organism: Escherichia coli P0298942 1
184 reactions and 3 genes.

reaction | equation | compartment | EC | gene rule | PMID
1-hydroxy S-ibuprofen beta-glucuronidase | 1-hydroxy S-ibuprofen-glucuronide + Water -> 1-hydroxy S-ibuprofen + D-glucuronate + proton | cytosol | - | 1116141.3.845_56.peg | -
1-OH-midazolam-glucuronide beta-glucuronidase | 1-OH-midazolam-glucuronide + Water -> 1-OH-midazolam + D-glucuronate | cytosol | - | 1116141.3.845_56.peg | -
2-hydroxy-atorvastatin-acyl-glucuronide beta-glucuronidase | 2-hydroxy-atorvastatin-acyl-glucuronide + Water -> 2-hydroxy-atorvastatin-acid / ortho-hydroxy-atorvastatin acid + D-glucuronate + proton | cytosol | - | 1116141.3.845_56.peg | -
2-hydroxy-atorvastatin-lactone-glucuronide beta-glucuronidase | 2-hydroxy-atorvastatin-lactone-glucuronide + Water -> 2-hydroxy-atorvastatin-lactone / ortho-hydroxy-atorvastatin lactone + D-glucuronate | cytosol | - | 1116141.3.845_56.peg | -
2-hydroxy-S-ibuprofen beta-glucuronidase | 2-hydroxy S-ibuprofen-glucuronide + Water -> 2-hydroxy-S-ibuprofen + D-glucuronate + proton | cytosol | - | 1116141.3.845_56.peg | -
2-Hydroxy Carbamazepine Glucuronide beta-glucuronidase | 2-Hydroxy Carbamazepine Glucuronide + Water -> 2-Hydroxycarbamazepine + D-glucuronate | cytosol | - | 1116141.3.845_56.peg | -
2-Hydroxymetronidazole Glucuronide beta-glucuronidase | 2-Hydroxymetronidazole Glucuronide + Water -> 2-Hydroxymetronidazole + D-glucuronate | cytosol | - | 1116141.3.845_56.peg | -
3-hydroxy S-ibuprofen beta-glucuronidase | 3-hydroxy S-ibuprofen-glucuronide + Water -> 3-hydroxy S-ibuprofen + D-glucuronate + proton | cytosol | - | 1116141.3.845_56.peg | -
3-Hydroxy Carbamazepine Glucuronide beta-glucuronidase | 3-Hydroxy Carbamazepine Glucuronide + Water -> 3-Hydroxycarbamazepine + D-glucuronate | cytosol | - | 1116141.3.845_56.peg | -
3-Hydroxydesloratadine Glucuronide beta-glucuronidase | 3-Hydroxydesloratadine Glucuronide + Water -> 3-Hydroxydesloratadine + D-glucuronate | cytosol | - | 1116141.3.845_56.peg | -
3-Hydroxy N-Desethylamiodarone Glucuronide (3-Hydroxy_MDEA_Glc) (M15) beta-glucuronidase | 3-Hydroxy N-Desethylamiodarone Glucuronide (3-Hydroxy_MDEA_Glc) (M15) + Water -> 3-Hydroxy N-Desethylamiodarone (3-Hydroxy_MDEA) (M8) + D-glucuronate | cytosol | - | 1116141.3.845_56.peg | -
3-Hydroxymorphinan O-Glucuronide beta-glucuronidase | 3-Hydroxymorphinan O-Glucuronide + Water -> 3-Hydroxymorphinan + D-glucuronate | cytosol | - | 1116141.3.845_56.peg | -
4-Dehydroxytempol 1-O-Glucuronide beta-glucuronidase | 4-Dehydroxytempol 1-O-Glucuronide + Water -> 4-Dehydroxytempol + D-glucuronate + proton | cytosol | - | 1116141.3.845_56.peg | -
4-OH-midazolam-glucuronide beta-glucuronidase | 4-OH-midazolam-glucuronide + Water -> 4-OH-midazolam + D-glucuronate | cytosol | - | 1116141.3.845_56.peg | -
4-Hydroxydiclofenac Glucuronide beta-glucuronidase | 4-Hydroxydiclofenac Glucuronide + Water -> 4-Hydroxydiclofenac + D-glucuronate + proton | cytosol | - | 1116141.3.845_56.peg | -
4-Hydroxybenzyl Ketoprofen Glucuronide beta-glucuronidase | 4-Hydroxybenzyl Ketoprofen Glucuronide + Water -> 4-Hydroxybenzyl Ketoprofen + D-glucuronate + proton | cytosol | - | 1116141.3.845_56.peg | -
4-Hydroxy Levamisole Glucuronide beta-glucuronidase | 4-Hydroxy Levamisole Glucuronide + Water -> 4-Hydroxy Levamisole (M1) + D-glucuronate | cytosol | - | 1116141.3.845_56.peg | -
4-Hydroxymethamphetamine Glucuronide beta-glucuronidase | 4-Hydroxymethamphetamine Glucuronide + Water -> 4-Hydroxymethamphetamine + D-glucuronate + proton | cytosol | - | 1116141.3.845_56.peg | -
4-Hydroxypropranolol Glucuronide beta-glucuronidase | 4-Hydroxypropranolol Glucuronide + Water -> 4-Hydroxypropanolol + D-glucuronate | cytosol | - | 1116141.3.845_56.peg | -
4-Hydroxy Triazolam Glucuronide beta-glucuronidase | 4-Hydroxy Triazolam Glucuronide + Water -> 4-Hydroxytriazolam + D-glucuronate | cytosol | - | 1116141.3.845_56.peg | -
4-Hydroxyvoriconazole Glucuronide beta-glucuronidase | 4-Hydroxyvoriconazole Glucuronide + Water -> 4-Hydroxyvoriconazole + D-glucuronate + proton | cytosol | - | 1116141.3.845_56.peg | -
5-hydroxy-fluvastatin-glucuronide beta-glucuronidase | 5-hydroxy-fluvastatin-glucuronide + Water -> 5-hydroxy-fluvastatin + D-glucuronate | cytosol | - | 1116141.3.845_56.peg | -
5-Hydroxy-Sulfapyridine-O-Glucuronide beta-glucuronidase | 5-Hydroxy-Sulfapyridine-O-Glucuronide + Water -> 5-Hydroxy-Sulfapyridine + D-glucuronate + proton | cytosol | - | 1116141.3.845_56.peg | -
6-beta-OH-gliclazide-glucuronide beta-glucuronidase | 6-beta-OH-gliclazide-glucuronide + Water -> 6-beta-OH-gliclazide + D-glucuronate | cytosol | - | 1116141.3.845_56.peg | -
6-hydroxy-fluvastatin-glucuronide beta-glucuronidase | 6-hydroxy-fluvastatin-glucuronide + Water -> 6-hydroxy-fluvastatin + D-glucuronate | cytosol | - | 1116141.3.845_56.peg | -
7-beta-OH-gliclazide beta-glucuronidase | 7-beta-OH-gliclazide-glucuronide + Water -> 7-beta-OH-gliclazide + D-glucuronate | cytosol | - | 1116141.3.845_56.peg | -
7-hydroxy-Efavirenz Glucuronide beta-glucuronidase | 7-hydroxy-Efavirenz Glucuronide + Water -> 7-hydroxy-Efavirenz + D-glucuronate + proton | cytosol | - | 1116141.3.845_56.peg | -
8 14-Dihydroxyefavirenz Glucuronide beta-glucuronidase | 8,14-Dihydroxyefavirenz Glucuronide + Water -> 8,14-Dihydroxyefavirenz + D-glucuronate + proton | cytosol | - | 1116141.3.845_56.peg | -
8-hydroxy-Efavirenz Glucuronide beta-glucuronidase | 8-hydroxy-Efavirenz Glucuronide + Water -> 8-hydroxy-Efavirenz + D-glucuronate + proton | cytosol | - | 1116141.3.845_56.peg | -
5-aminosalicylic acid acetylation | 5-Aminosalicylic Acid (Mesalamine) + Acetyl-CoA -> N-Acetyl-5-Aminosalicylic Acid + Coenzyme A | cytosol | - | 1116141.3.705_48.peg | -
Acetaminophen glucuronide beta-glucuronidase | Acetaminophen glucuronide + Water -> acetaminophen/ paracetamol + D-glucuronate | cytosol | - | 1116141.3.845_56.peg | -
Acetaminophen Glucuronide beta-glucuronidase | Acetaminophen Glucuronide + Water -> acetaminophen/ paracetamol + D-glucuronate | cytosol | - | 1116141.3.845_56.peg | -
Acetyl 4-Aminobenzoylglycine Glucuronide beta-glucuronidase | Acetyl 4-Aminobenzoylglycine Glucuronide + Water -> Acetyl 4-Aminobenzoylglycine + D-glucuronate | cytosol | - | 1116141.3.845_56.peg | -
Glycerone Phosphate Phosphohydrolase (Fostamatinib), periplasmatic | O2 [periplasm] + R788 (Fostamatinib) [periplasm] -> Carbon dioxide [periplasm] + proton [cytosol] + hydrogenphosphate [cytosol] + R406 [periplasm] | several | - | - | -
4-Hydroxyalprazolam Glucuronide beta-glucuronidase | 4-Hydroxyalprazolam Glucuronide + Water -> 4-Hydroxyalprazolam + D-glucuronate | cytosol | - | 1116141.3.845_56.peg | -
Alpha-Hydroxyalprazolam Glucuronide beta-glucuronidase | Alpha-Hydroxyalprazolam Glucuronide + Water -> Alpha-Hydroxyalprazolam + D-glucuronate | cytosol | - | 1116141.3.845_56.peg | -
Desmethylalfentanil Glucuronide (AM14 Glucuronide) beta-glucuronidase | Desmethylalfentanil Glucuronide (AM14 Glucuronide) + Water -> Desmethylalfentanil (AM14) + D-glucuronate + proton | cytosol | - | 1116141.3.845_56.peg | -
AM1c-glucuronide (cyclosporine) beta-glucuronidase | AM1c-glucuronide (cyclosporine) + Water -> AM1c (cyclosporine) + D-glucuronate | cytosol | - | 1116141.3.845_56.peg | -
N-(4-Hydroxyphenyl)Propanamide Glucuronide (AM5 Glucuronide) beta-glucuronidase | N-(4-Hydroxyphenyl)Propanamide Glucuronide (AM5 Glucuronide) + Water -> N-(4-Hydroxyphenyl)Propanamide (AM5) + D-glucuronate + proton | cytosol | - | 1116141.3.845_56.peg | -
Desmethylnoralfentanil Glucuronide (AM6 Glucuronide) beta-glucuronidase | Desmethylnoralfentanil Glucuronide (AM6 Glucuronide) + Water -> Desmethylnoralfentanil (AM6) + D-glucuronate + proton | cytosol | - | 1116141.3.845_56.peg | -
Carboxylamiodarone Glucuronide (M19) beta-glucuronidase | Carboxylamiodarone Glucuronide (M19) + Water -> Carboxylamiodarone (M12) + D-glucuronate + proton | cytosol | - | 1116141.3.845_56.peg | -
Amiodarone Glucuronide (M16) beta-glucuronidase | Amiodarone Glucuronide (M16) + Water -> Amiodarone + D-glucuronate + proton | cytosol | - | 1116141.3.845_56.peg | -
Amantadine M6 Glucuronide beta-glucuronidase | Amantadine M6 Glucuronide + Water -> Oxidation Product Of M3 M6 + D-glucuronate | cytosol | - | 1116141.3.845_56.peg | -
4-Aminobenzoylglycine Glucuronide beta-glucuronidase | 4-Aminobenzoylglycine Glucuronide + Water -> 4-Aminobenzoylglycine + D-glucuronate | cytosol | - | 1116141.3.845_56.peg | -
atorvastatin-acyl-glucuronide / G2 beta-glucuronidase | atorvastatin-acyl-glucuronide / G2 -> atorvastatin-lactone + D-glucuronate | cytosol | - | 1116141.3.845_56.peg | -
atorvastatin-ether-glucuronide -G1 beta-glucuronidase | atorvastatin-ether-glucuronide -G1 + 2 Water -> atorvastatin-acid + 2 D-glucuronate | cytosol | - | 1116141.3.845_56.peg | -
atorvastatin-lactone-ether-glucuronide / G3 beta-glucuronidase | atorvastatin-lactone-ether-glucuronide / G3 + Water -> atorvastatin-lactone + D-glucuronate | cytosol | - | 1116141.3.845_56.peg | -
Bis-(P-Hydroxy-Phenyl)-Pyridyl-2-Methane Glucuronide beta-glucuronidase | Bis-(P-Hydroxy-Phenyl)-Pyridyl-2-Methane Glucuronide + Water -> (Bis-(P-Hydroxyphenyl)-Pyridyl-2-Methane + D-glucuronate + proton | cytosol | - | 1116141.3.845_56.peg | -
BILR M10 beta-glucuronidase | BILR M10 + Water -> BILR 355 + D-glucuronate + proton | cytosol | - | 1116141.3.845_56.peg | -
BILR M12 beta-glucuronidase | BILR M12 + Water -> BILR M7 + D-glucuronate + proton | cytosol | - | 1116141.3.845_56.peg | -
BILR M15 beta-glucuronidase | BILR M15 + Water -> BILR M14 + D-glucuronate + proton | cytosol | - | 1116141.3.845_56.peg | -
BILR M16 beta-glucuronidase | BILR M16 + Water -> BILR 355 + D-glucuronate + proton | cytosol | - | 1116141.3.845_56.peg | -
Bosentan Glucuronide beta-glucuronidase | Bosentan Glucuronide + Water -> Bosentan + D-glucuronate + proton | cytosol | - | 1116141.3.845_56.peg | -
Benzoic Acid Glucuronide beta-glucuronidase | Benzoic Acid Glucuronide + Water -> benzoate + D-glucuronate + proton | cytosol | - | 1116141.3.845_56.peg | -
Chloramphenicol Microbiota nitroreduction, periplasmatic | Chloramphenicol [periplasm] + proton [cytosol] + Nicotinamide adenine dinucleotide phosphate - reduced [cytosol] <-> Water [cytosol] + Nicotinamide adenine dinucleotide phosphate [cytosol] + Nitrosochloramphenicol [periplasm] | several | - | - | -
S-carboxy ibuprofen beta-glucuronidase | S-carboxy ibuprofen glucuronide + Water -> S-carboxy ibuprofen + D-glucuronate + proton | cytosol | - | 1116141.3.845_56.peg | -
Carbamazepine Glucuronide beta-glucuronidase | Carbamazepine Glucuronide + Water -> Carbamazepine + D-glucuronate | cytosol | - | 1116141.3.845_56.peg | -
Cytochrome Cbb3 oxidase (Ubiquinol), periplasmatic | 4 proton [cytosol] + 0.5 O2 [cytosol] + Ubiquinol-8 [cytosol] -> Water [cytosol] + 4 proton [periplasm] + Ubiquinone-8 [cytosol] | several | - | - | -
CD6168 Glucuronide beta-glucuronidase | CD6168 Glucuronide + Water -> CD6168 + D-glucuronate + 2 proton | cytosol | - | 1116141.3.845_56.peg | -
Chloramphenicol 3-Glucuronide beta-glucuronidase | Chloramphenicol 3-Glucuronide + Water -> Chloramphenicol + D-glucuronate | cytosol | - | 1116141.3.845_56.peg | -
Carboxycelecoxib Glucuronide beta-glucuronidase | Carboxycelecoxib Glucuronide + Water -> Carboxycelecoxib + D-glucuronate + proton | cytosol | - | 1116141.3.845_56.peg | -
Celecoxib Glucuronide beta-glucuronidase | Celecoxib Glucuronide + Water -> Celecoxib + D-glucuronate | cytosol | - | 1116141.3.845_56.peg | -
Clopidogrel Acyl-Beta-D-Glucuronide beta-glucuronidase | Clopidogrel Acyl-Beta-D-Glucuronide + Water -> Clopidogrel Carboxylic Acid + D-glucuronate | cytosol | - | 1116141.3.845_56.peg | -
cerivastatin-M1-glucuronide beta-glucuronidase | cerivastatin-M1-glucuronide + Water -> cerivastatin-M1 + D-glucuronate | cytosol | - | 1116141.3.845_56.peg | -
cerivastatin-M23-glucuronide beta-glucuronidase | cerivastatin-M23-glucuronide + Water -> cerivastatin-M23 + D-glucuronate | cytosol | - | 1116141.3.845_56.peg | -
Clonazepam Microbiota nitroreduction, periplasmatic | Clonazepam [periplasm] + 3 proton [cytosol] + 3 Nicotinamide adenine dinucleotide phosphate - reduced [cytosol] <-> 7-Aminoclonazepam [periplasm] + 2 Water [cytosol] + 3 Nicotinamide adenine dinucleotide phosphate [cytosol] | several | - | - | -
Deaminated Amiodarone Glucuronide (M14) beta-glucuronidase | Deaminated Amiodarone Glucuronide (M14) + Water -> Deaminated Amiodarone (M5) + D-glucuronate | cytosol | - | 1116141.3.845_56.peg | -
Diclofenac Acyl Glucuronide beta-glucuronidase | Diclofenac Acyl Glucuronide + Water -> Diclofenac + D-glucuronate + proton | cytosol | - | 1116141.3.845_56.peg | -
Di-N-Desethylamiodarone Glucuronide Conjugate (DDEA_Glc) beta-glucuronidase | Di-N-Desethylamiodarone Glucuronide Conjugate (DDEA_Glc) + Water -> Di-N-Desethylamiodarone (DDEA) + D-glucuronate | cytosol | - | 1116141.3.845_56.peg | -
Desmethylastemozole Glucuronide beta-glucuronidase | Desmethylastemozole Glucuronide + Water -> Desmethylastemizole + D-glucuronate | cytosol | - | 1116141.3.845_56.peg | -
Digoxin 16-Glucuronide beta-glucuronidase | Digoxin 16-Glucuronide + Water -> Digoxin + D-glucuronate + proton | cytosol | - | 1116141.3.845_56.peg | -
Deleobuvir Glucuronide beta-glucuronidase | Deleobuvir Glucuronide + Water -> Deleobuvir + D-glucuronate + 2 proton | cytosol | - | 1116141.3.845_56.peg | -
Donepezil Metabolite M11 beta-glucuronidase | Donepezil Metabolite M11 + Water -> 6-O-Desmethyldonepezil + D-glucuronate | cytosol | - | 1116141.3.845_56.peg | -
Donepezil Metabolite M12 beta-glucuronidase | Donepezil Metabolite M12 + Water -> 5-O-Desmethyl Donepezil + D-glucuronate | cytosol | - | 1116141.3.845_56.peg | -
Donepezil Metabolite M13 beta-glucuronidase | Donepezil Metabolite M13 + Water -> Donepezil Metabolite M9 + D-glucuronate | cytosol | - | 1116141.3.845_56.peg | -
Donepezil Metabolite M14 beta-glucuronidase | Donepezil Metabolite M14 + Water -> Donepezil Metabolite M9 + D-glucuronate | cytosol | - | 1116141.3.845_56.peg | -
Etravarine Dihydroxylated Glucuronide beta-glucuronidase | Etravarine Dihydroxylated Glucuronide + Water -> Etravarine Dihydroxylated (M4, M5, M6) + D-glucuronate + proton | cytosol | - | 1116141.3.845_56.peg | -
Dihydroxyvoriconazole Glucuronide beta-glucuronidase | Dihydroxyvoriconazole Glucuronide + Water -> Dihydroxyvoriconazole + D-glucuronate + proton | cytosol | - | 1116141.3.845_56.peg | -
Dextrorphan O-Glucuronide beta-glucuronidase | Dextrorphan O-Glucuronide + Water -> Dextrorphan + D-glucuronate + proton | cytosol | - | 1116141.3.845_56.peg | -
Efavirenz Glucuronide beta-glucuronidase | Efavirenz Glucuronide + Water -> Efavirenz + D-glucuronate + proton | cytosol | - | 1116141.3.845_56.peg | -
Eltrombopag Glucuronide (M2) beta-glucuronidase | Eltrombopag Glucuronide (M2) + Water -> Eltrombopag + D-glucuronate + proton | cytosol | - | 1116141.3.845_56.peg | -
Eltrombopag M4 (Glucuronide Conjugate) beta-glucuronidase | Eltrombopag M4 (Glucuronide Conjugate) + Water -> D-glucuronate + proton + Sb_Y (Intermediate Of M4) | cytosol | - | 1116141.3.845_56.peg | -
Estradiol-17-glucuronide beta-glucuronidase | 17beta-estradiol 3-glucosiduronic acid + Water -> Estradiol c + D-glucuronate + proton | cytosol | - | 1116141.3.845_56.peg | -
Estriol-16-glucuronide beta-glucuronidase | 16-Glucuronide-estriol + Water -> Estriol c + D-glucuronate + proton | cytosol | - | 1116141.3.845_56.peg | -
Estrone-3-glucuronide beta-glucuronidase | estrone 3-glucosiduronic acid + Water -> Estrone cytosol + D-glucuronate + proton | cytosol | - | 1116141.3.845_56.peg | -
Ezetimibe Glucuronide beta-glucuronidase | Ezetimibe Glucuronide + Water -> Ezetimibe + D-glucuronate | cytosol | - | 1116141.3.845_56.peg | -
Cytosine Deaminase (5-Fluorocytosine) | 5-Fluorocytosine + Water + proton -> 5-Fluorouracil + Ammonium | cytosol | - | 1116141.3.515.peg | -
Cytosine Deaminase (5-Fluorocytosine), periplasmatic | 5-Fluorocytosine + Water + proton -> 5-Fluorouracil + Ammonium | periplasm | - | - | -
fluvstatin-glucuronide beta-glucuronidase | fluvstatin-glucuronide + Water -> fluvastatin + D-glucuronate | cytosol | - | 1116141.3.845_56.peg | -
des-isopropyl-dihydro-fluvastatin-tetranor-glucuronide beta-glucuronidase | des-isopropyl-dihydro-fluvastatin-tetranor-glucuronide + Water -> des-isopropyl-dihydro-fluvastatin-tetranor + D-glucuronate | cytosol | - | 1116141.3.845_56.peg | -
Galantamine Glucuronide beta-glucuronidase | Galantamine Glucuronide + Water -> D-glucuronate + Galantamine | cytosol | - | 1116141.3.845_56.peg | -
Gemfibrozil 1-O-Beta-Glucuronide beta-glucuronidase | Gemfibrozil 1-O-Beta-Glucuronide + Water -> D-glucuronate + Gemfibrozil + proton | cytosol | - | 1116141.3.845_56.peg | -
M3 Glucuronide beta-glucuronidase | M3 Glucuronide + Water -> D-glucuronate + Gemfibrozil M3 (Benzoic Acid Metabolite) + proton | cytosol | - | 1116141.3.845_56.peg | -
M2 Glucuronide beta-glucuronidase | M2 Glucuronide + Water -> D-glucuronate + Gemfibrozil M2 (Benzyl Alcohol Metabolite) + proton | cytosol | - | 1116141.3.845_56.peg | -
M1 Glucuronide beta-glucuronidase | M1 Glucuronide + Water -> D-glucuronate + Gemfibrozil M1 (4-Ring Hydroxylated Metabolite) + proton | cytosol | - | 1116141.3.845_56.peg | -
glucuronide-thiomethyl-acetaminophen conjugate beta-glucuronidase | glucuronide-thiomethyl-acetaminophen conjugate + Water -> D-glucuronate + thiomethyl-conjugate-acetaminophen | cytosol | - | 1116141.3.845_56.peg | -
H+/K+ Gastric/Non-Gastric P-ATPase And ABC ATPase, periplasmatic | ATP [cytosol] + Water [cytosol] + potassium [periplasm] -> ADP [cytosol] + proton [periplasm] + potassium [cytosol] + hydrogenphosphate [cytosol] | several | 3.6.3.10, 3.6.3.12 | - | -
Hesperetin 3 7-Diglucuronide beta-glucuronidase | Water + Hesperetin 3,7-Diglucuronide -> D-glucuronate + Hesperetin 7-O-Glucuronide (Aglycone Of Hesperidin) | cytosol | - | 1116141.3.845_56.peg | -
Hesperetin 7-O-Glucuronide (Aglycone Of Hesperidin) beta-glucuronidase | Water + Hesperetin 7-O-Glucuronide (Aglycone Of Hesperidin) -> D-glucuronate + Hesperetin | cytosol | - | 1116141.3.845_56.peg | -
Hesperetin 3 7-Diglucuronide beta-glucuronidase | Water + Hesperetin 3,7-Diglucuronide -> D-glucuronate + Hesperetin 3-O-Glucuronide (Aglycone Of Hesperidin) | cytosol | - | 1116141.3.845_56.peg | -
Hesperetin 3-O-Glucuronide (Aglycone Of Hesperidin) beta-glucuronidase | Water + Hesperetin 3-O-Glucuronide (Aglycone Of Hesperidin) -> D-glucuronate + Hesperetin | cytosol | - | 1116141.3.845_56.peg | -
Hesperetin 3-O-Glucuronide 7-Sulfate beta-glucuronidase | Water + Hesperetin 3-O-Glucuronide 7-Sulfate -> D-glucuronate + proton + Hesperetin 7-O-Sulfate | cytosol | - | 1116141.3.845_56.peg | -
Hesperetin 7-O-Glucuronide 3-Sulfate beta-glucuronidase | Water + Hesperetin 7-O-Glucuronide 3-Sulfate -> D-glucuronate + proton + Hesperetin 3-O-Sulfate | cytosol | - | 1116141.3.845_56.peg | -
ibuprofen acyl glucuronide beta-glucuronidase | Water + ibuprofen acyl glucuronide -> D-glucuronate + proton + ibuprofen-S | cytosol | - | 1116141.3.845_56.peg | -
Indomethacin Glucuronide beta-glucuronidase | Water + Indomethacin Glucuronide -> D-glucuronate + proton + Indomethacin | cytosol | - | 1116141.3.845_56.peg | -
Indanyl Glucuronide M1 beta-glucuronidase | Water + Indanyl Glucuronide M1 -> D-glucuronate + proton + Indinavir | cytosol | - | 1116141.3.845_56.peg | -
5-aminosalicylic acid acetylation | Acetyl-CoA + Isoniazid <-> N-Acetylisoniazid + Coenzyme A | cytosol | - | 1116141.3.705_48.peg | -
Isosorbide 5-Mononitrate 2-Beta-D-Glucuronide beta-glucuronidase | Water + Isosorbide 5-Mononitrate 2-Beta-D-Glucuronide -> D-glucuronate + Isosorbide 5-Mononitrate | cytosol | - | 1116141.3.845_56.peg | -
Ketoprofen Glucuronide beta-glucuronidase | Water + Ketoprofen Glucuronide -> D-glucuronate + proton + Ketoprofen (2-(3-Benzoylphenyl)Propionic Acid) | cytosol | - | 1116141.3.845_56.peg | -
Losartan-N1-glucuronide beta-glucuronidase | Water + Losartan-N1-glucuronide -> D-glucuronate + proton + Losartan | cytosol | - | 1116141.3.845_56.peg | -
Losartan-M4 (glucuronide derivative) beta-glucuronidase | Water + Losartan-M4 (glucuronide derivative) -> D-glucuronate + proton + Losartan-E3174/ losartan-M6 | cytosol | - | 1116141.3.845_56.peg | -
Losartan-N2-glucuronide / Losartan-M7 beta-glucuronidase | Water + Losartan-N2-glucuronide / Losartan-M7 -> D-glucuronate + proton + Losartan | cytosol | - | 1116141.3.845_56.peg | -
Midazolam-glucuronide beta-glucuronidase | Water + Midazolam-Glucuronide -> D-glucuronate + proton + Midazolam | cytosol | - | 1116141.3.845_56.peg | -
Midazolam Glucuronide beta-glucuronidase | Water + Midazolam Glucuronide -> D-glucuronate + Midazolam | cytosol | - | 1116141.3.845_56.peg | -
Misonidazole Glucuronide beta-glucuronidase | Water + Misonidazole Glucuronide -> D-glucuronate + Misonidazole | cytosol | - | 1116141.3.845_56.peg | -
Morphine 3-Glucuronide beta-glucuronidase | Water + Morphine 3-Glucuronide -> D-glucuronate + proton + Morphine | cytosol | - | 1116141.3.845_56.peg | -
Morphine 6-Glucuronide beta-glucuronidase | Water + Morphine 6-Glucuronide -> D-glucuronate + proton + Morphine | cytosol | - | 1116141.3.845_56.peg | -
Metronidazole Beta-D-Glucuronide beta-glucuronidase | Water + Metronidazole Beta-D-Glucuronide -> D-glucuronate + Metronidazole | cytosol | - | 1116141.3.845_56.peg | -
Nisoldipine (M5) Glucuronide beta-glucuronidase | Water + Nisoldipine (M5) Glucuronide -> D-glucuronate + proton + Nisoldipine (M5) | cytosol | - | 1116141.3.845_56.peg | -
Norverapamil Glucuronide beta-glucuronidase | Water + proton + Norverapamil Glucuronide -> D-glucuronate + Norverapamil | cytosol | - | 1116141.3.845_56.peg | -
beta-glucuronidase reaction product export Norverapamil, periplasmatic | Norverapamil [cytosol] -> Norverapamil [periplasm] | several | - | - | -
Nitrazepam Microbiota nitroreduction, periplasmatic | 3 proton [periplasm] + 3 Nicotinamide adenine dinucleotide phosphate - reduced [cytosol] + Nitrazepam, Benzalin, Neozepam [periplasm] <-> 7-Amino Nitrozepam [periplasm] + 2 Water [periplasm] + 3 Nicotinamide adenine dinucleotide phosphate [cytosol] | several | - | - | -
N-Hydroxylated Phenacetin Glucuronide beta-glucuronidase | N-Hydroxylated Phenacetin Glucuronide + Water -> N-Hydroxylated Phenacetin + D-glucuronate | cytosol | - | 1116141.3.845_56.peg | -
O-Desmethylepigalantamine Glucuronide beta-glucuronidase | Water + O-Desmethylepigalantamine Glucuronide -> D-glucuronate + O-Desmethylepigalantamine | cytosol | - | 1116141.3.845_56.peg | -
O-Desmethylgalantamine Glucuronide beta-glucuronidase | Water + O-Desmethylgalantamine Glucuronide -> D-glucuronate + O-Desmethylgalantamine | cytosol | - | 1116141.3.845_56.peg | -
Etravarine Monohydroxylated Glucuronide (M7) beta-glucuronidase | Water + Etravarine Monohydroxylated Glucuronide (M7) -> D-glucuronate + proton + Etravarine Monohydroxylated (M1, M2, M3) | cytosol | - | 1116141.3.845_56.peg | -
Phenobarbital O-Glucuronide beta-glucuronidase | Water + Phenobarbital O-Glucuronide -> D-glucuronate + P-Hydroxyphenobarbital | cytosol | - | 1116141.3.845_56.peg | -
3-(3-Hydroxyphenyl)Propionate Glucuronide beta-glucuronidase | Water + 3-(3-Hydroxyphenyl)Propionate Glucuronide -> D-glucuronate + p-hydroxyphenylpropionic acid | cytosol | - | 1116141.3.845_56.peg | -
Phenacetin Glucuronide beta-glucuronidase | Water + Phenacetin Glucuronide -> N-Hydroxylated Phenacetin + D-glucuronate | cytosol | - | 1116141.3.845_56.peg | -
Probenecid Acyl Beta-D-Glucuronide beta-glucuronidase | Water + Probenecid Acyl Beta-D-Glucuronide -> D-glucuronate + proton + Probenecid | cytosol | - | 1116141.3.845_56.peg | -
Prontosil Glucuronide beta-glucuronidase | Water + Prontosil Glucuronide -> D-glucuronate + Prontosil | cytosol | - | 1116141.3.845_56.peg | -
Propranolol Glucuronide beta-glucuronidase | Water + Propranolol Glucuronide -> D-glucuronate + Propranolol | cytosol | - | 1116141.3.845_56.peg | -
Paroxetine Mii Glucuronide beta-glucuronidase | Water + Paroxetine Mii Glucuronide -> D-glucuronate + proton + Paroxetine Mii | cytosol | - | 1116141.3.845_56.peg | -
Paroxetine Mi Glucuronide beta-glucuronidase | Water + Paroxetine Mi Glucuronide -> D-glucuronate + proton + Paroxetine Mi | cytosol | - | 1116141.3.845_56.peg | -
pitavastatin-glucuronide beta-glucuronidase | 2 Water + pitavastatin-glucuronide -> 2 D-glucuronate + 2 proton + pitavastatin | cytosol | - | 1116141.3.845_56.peg | -
pravastatin glucuronide beta-glucuronidase | Water + pravastatin glucuronide -> D-glucuronate + pravastatin | cytosol | - | 1116141.3.845_56.peg | -
Lactam N-Glucuronide Of R406 beta-glucuronidase | Water + Lactam N-Glucuronide Of R406 -> D-glucuronate + proton + R406 | cytosol | - | 1116141.3.845_56.peg | -
Glucuronide R529 beta-glucuronidase | Water + Glucuronide R529 -> D-glucuronate + proton + R529 | cytosol | - | 1116141.3.845_56.peg | -
Regorafenib-glucuronide beta-glucuronidase | Water + regorafenib-N-ß-glucuronide -> D-glucuronate + proton + Regorafenib | cytosol | - | 1116141.3.845_56.peg | -
Repaglinide Acyl-Beta-D-Glucuronide beta-glucuronidase | Water + Repaglinide Acyl-Beta-D-Glucuronide -> D-glucuronate + proton + Repaglinide | cytosol | - | 1116141.3.845_56.peg | -
SKF 104557 Carbamyl Glucuronide beta-glucuronidase | Water + SKF 104557 Carbamyl Glucuronide -> Carbon dioxide + D-glucuronate + proton + SKF 104557 (N-Despropyl Ropinirole) | cytosol | - | 1116141.3.845_56.peg | -
SKF 96990 Glucuronide beta-glucuronidase | Water + SKF 96990 Glucuronide -> D-glucuronate + SKF 96990 | cytosol | - | 1116141.3.845_56.peg | -
SKF 89124 Glucuronide beta-glucuronidase | Water + SKF 89124 Glucuronide -> D-glucuronate + Hydroxy Ropinirole | cytosol | - | 1116141.3.845_56.peg | -
rosuvastatin-glucuronide beta-glucuronidase | 2 Water + rosuvastatin-glucuronide -> 2 D-glucuronate + 2 proton + rosuvastatin | cytosol | - | 1116141.3.845_56.peg | -
R-6-Hydroxywarfarin Glucuronate beta-glucuronidase | R-6-Hydroxywarfarin Glucuronate + Water -> R-6-Hydroxywarfarin + D-glucuronate + 2 proton | cytosol | - | 1116141.3.845_56.peg | -
R-7-Hydroxy Warfarin Glucuronate beta-glucuronidase | R-7-Hydroxy Warfarin Glucuronate + Water -> R-7-Hydroxywarfarin + D-glucuronate + 2 proton | cytosol | - | 1116141.3.845_56.peg | -
R-8-Hydroxywarfarin Glucuronate beta-glucuronidase | R-8-Hydroxywarfarin Glucuronate + Water -> R-8-Hydroxywarfarin + D-glucuronate + 2 proton | cytosol | - | 1116141.3.845_56.peg | -
SCH 488128 beta-glucuronidase | Water + SCH 488128 -> Ezetimibe + D-glucuronate | cytosol | - | 1116141.3.845_56.peg | -
SCH 57871 Glucuronide beta-glucuronidase | Water + SCH 57871 Glucuronide -> D-glucuronate + SCH 57871 | cytosol | - | 1116141.3.845_56.peg | -
Selenate reductase (2-demethylmenaquinone), periplasmatic | 2-Demethylmenaquinol 8 [cytosol] + selenate [periplasm] -> 2-Demethylmenaquinone 8 [cytosol] + Water [periplasm] + selenite [periplasm] | several | - | - | -
Selenate reductase (Menaquinol), periplasmatic | Menaquinol 8 [cytosol] + selenate [periplasm] -> Water [periplasm] + Menaquinone 8 [cytosol] + selenite [periplasm] | several | - | - | -
Nw 1689 Acyl Glucuronide beta-glucuronidase | Water + Nw 1689 Acyl Glucuronide -> D-glucuronate + proton + Nw 1689 (N-Dealkylated Safinamide) | cytosol | - | 1116141.3.845_56.peg | -
Sulfathiazole Glucuronide beta-glucuronidase | Water + Sulfathiazole Glucuronide -> D-glucuronate + Sulfathiazole | cytosol | - | 1116141.3.845_56.peg | -
simvastatin-acyl-glucuronide beta-glucuronidase | Water + simvastatin-acyl-glucuronide -> D-glucuronate + proton + simvastatin dihydroxy acid form | cytosol | - | 1116141.3.845_56.peg | -
2-Sulfamoylacetylphenol Glucuronide beta-glucuronidase | Water + 2-Sulfamoylacetylphenol Glucuronide -> D-glucuronate + proton + 2-Sulfamoylacetylphenol | cytosol | - | 1116141.3.845_56.peg | -
SN38 glucuronide beta-glucuronidase | Water + SN38 glucuronide -> D-glucuronate + proton + SN-38 | cytosol | - | 1116141.3.845_56.peg | -
Sulfinpyrazone Glucuronide beta-glucuronidase | Water + Sulfinpyrazone Glucuronide -> D-glucuronate + Sulfinpyrazone | cytosol | - | 1116141.3.845_56.peg | -
Sulfinpyrazone Sulfone Glucuronide beta-glucuronidase | Water + Sulfinpyrazone Sulfone Glucuronide -> D-glucuronate + Sulfinpyrazone Sulfone | cytosol | - | 1116141.3.845_56.peg | -
Sitagliptin M3 (Ether Glucuronide Conjugate Of A Hydroxylated Derivative) beta-glucuronidase | Water + Sitagliptin M3 (Ether Glucuronide Conjugate Of A Hydroxylated Derivative) -> D-glucuronate + Sitagliptin | cytosol | - | 1116141.3.845_56.peg | -
Sitagliptin M4 (N-Carbomyl Glucuronide Conjugate) beta-glucuronidase | Water + proton + Sitagliptin M4 (N-Carbomyl Glucuronide Conjugate) -> Carbon dioxide + D-glucuronate + Sitagliptin | cytosol | - | 1116141.3.845_56.peg | -
S-4-Hydroxywarfarin Glucuronate beta-glucuronidase | S-4-Hydroxywarfarin Glucuronate + Water -> S-4-Hydroxywarfarin + D-glucuronate + 2 proton | cytosol | - | 1116141.3.845_56.peg | -
S-6-Hydroxywarfarin Glucuronate beta-glucuronidase | S-6-Hydroxywarfarin Glucuronate + Water -> S-6-Hydroxywarfarin + D-glucuronate + 2 proton | cytosol | - | 1116141.3.845_56.peg | -
N-(2-Methyl-3-Chlorophenyl)-Anthranilic Acid beta-glucuronidase | Water + N-(2-Methyl-3-Chlorophenyl)-Anthranilic Acid -> D-glucuronate + proton + Tolfenamic Acid | cytosol | - | 1116141.3.845_56.peg | -
Troglitazone Glucuronide beta-glucuronidase | Water + Troglitazone Glucuronide -> D-glucuronate + Troglitazone | cytosol | - | 1116141.3.845_56.peg | -
NAD(P) transhydrogenase, periplasmatic | 2 proton [periplasm] + Nicotinamide adenine dinucleotide - reduced [cytosol] + Nicotinamide adenine dinucleotide phosphate [cytosol] -> 2 proton [cytosol] + Nicotinamide adenine dinucleotide [cytosol] + Nicotinamide adenine dinucleotide phosphate - reduced [cytosol] | several | 1.6.1.1 | - | -
N-(2-Hydroxymethyl-3-Chlorophenyl)-Anthranilic Acid beta-glucuronidase | Water + N-(2-Hydroxymethyl-3-Chlorophenyl)-Anthranilic Acid -> D-glucuronate + proton + Tolfenamic Acid 2 | cytosol | - | 1116141.3.845_56.peg | -
N-(2-Hydroxymethyl-3-Chloro-4-Hydroxyphenyl)-Anthranilic Acid beta-glucuronidase | Water + N-(2-Hydroxymethyl-3-Chloro-4-Hydroxyphenyl)-Anthranilic Acid -> D-glucuronate + proton + Tolfenamic Acid 2A | cytosol | - | 1116141.3.845_56.peg | -
N-(2-Formyl-3-Chlorophenyl) Anthranilic Acid beta-glucuronidase | Water + N-(2-Formyl-3-Chlorophenyl) Anthranilic Acid -> D-glucuronate + proton + Tolfenamic Acid 3 | cytosol | - | 1116141.3.845_56.peg | -
Tolfenamic Acid M4A beta-glucuronidase | Water + Tolfenamic Acid M4A -> D-glucuronate + proton + Tolfenamic Acid 1A | cytosol | - | 1116141.3.845_56.peg | -
N-(2-Methyl-3- Chloro-4-Hydroxyphenyl)-Anthranilic Acid beta-glucuronidase | Water + N-(2-Methyl-3- Chloro-4-Hydroxyphenyl)-Anthranilic Acid -> D-glucuronate + proton + Tolfenamic Acid 1A | cytosol | - | 1116141.3.845_56.peg | -
Tolfenamic Acid M5A beta-glucuronidase | Water + Tolfenamic Acid M5A -> D-glucuronate + Tolfenamic Acid 1B | cytosol | - | 1116141.3.845_56.peg | -
Tolfenamic Acid M5B beta-glucuronidase | Water + Tolfenamic Acid M5B -> D-glucuronate + N-(2-Methyl-3-Chloro-5-Hydroxyphenyl)-Anthranilic Acid | cytosol | - | 1116141.3.845_56.peg | -
N-(2-Methyl-3-Chloro-5-Hydroxyphenyl)-Anthranilic Acid beta-glucuronidase | Water + N-(2-Methyl-3-Chloro-5-Hydroxyphenyl)-Anthranilic Acid -> D-glucuronate + proton + Tolfenamic Acid 1B | cytosol | - | 1116141.3.845_56.peg | -
N-(2-Carboxy-3-Chlorophenyl)-Anthranilic Acid beta-glucuronidase | Water + N-(2-Carboxy-3-Chlorophenyl)-Anthranilic Acid -> D-glucuronate + proton + Tolfenamic Acid 4 | cytosol | - | 1116141.3.845_56.peg | -
N-(2-Methyl-3-Chloro-4-Metoxyphenyl)-Anthranilic Acid beta-glucuronidase | Water + N-(2-Methyl-3-Chloro-4-Metoxyphenyl)-Anthranilic Acid -> D-glucuronate + proton + Tolfenamic Acid 1X | cytosol | - | 1116141.3.845_56.peg | -
Telmisartan Glucuronide beta-glucuronidase | Water + Telmisartan Glucuronide -> D-glucuronate + proton + Telmisartan | cytosol | - | 1116141.3.845_56.peg | -
Tolcapone N-Acetyl Amino Glucuronide beta-glucuronidase | Water + Tolcapone N-Acetyl Amino Glucuronide -> D-glucuronate + Tolcapone N-Acetyl Amino Metabolite | cytosol | - | 1116141.3.845_56.peg | -
Tolcapone Amine Glucuronide beta-glucuronidase | Water + Tolcapone Amine Glucuronide -> D-glucuronate + Tolcapone Amine Derivative | cytosol | - | 1116141.3.845_56.peg | -
Tolcapone 3-Beta-D-Glucuronide beta-glucuronidase | Water + Tolcapone 3-Beta-D-Glucuronide -> D-glucuronate + Tolcapone | cytosol | - | 1116141.3.845_56.peg | -
Tempol 1-O-Glucuronide And 4-O-Glucoside beta-glucuronidase | Water + Tempol 1-O-Glucuronide And 4-O-Glucoside -> D-glucuronate + proton + Tempol 4-O-Glucoside | cytosol | - | 1116141.3.845_56.peg | -
Tempol 4-O-Glucuronide beta-glucuronidase | Water + Tempol 4-O-Glucuronide -> D-glucuronate + proton + Tempol Hydroxylamine | cytosol | - | 1116141.3.845_56.peg | -
thiomethyl-sulphoxide-acetaminophen-glucuronide beta-glucuronidase | Water + thiomethyl-sulphoxide-acetaminophen-glucuronide -> D-glucuronate + thiomethyl-sulphoxide-conjugate-acetaminophen | cytosol | - | 1116141.3.845_56.peg | -
Eltrombopag M3 (Glucuronide Conjugate) beta-glucuronidase | 2 S-Adenosyl-L-homocysteine + Eltrombopag M3 (Glucuronide Conjugate) + 4 proton + 2 Nicotinamide adenine dinucleotide - reduced -> 2 S-Adenosyl-L-methionine + D-glucuronate + 2 Nicotinamide adenine dinucleotide + Sb-611855 (Intermediate Of M3) | cytosol | - | 1116141.3.845_56.peg | -
glucuronide-conjugate of 3-methoxy-acetaminophen beta-glucuronidase | S-Adenosyl-L-methionine + glucuronide-conjugate of 3-methoxy-acetaminophen + Water -> 3-methoxy-acetaminophen + S-Adenosyl-L-homocysteine + D-glucuronate + proton | cytosol | - | 1116141.3.845_56.peg | -

Genes: 1116141.3.845_56.peg, 1116141.3.705_48.peg, 1116141.3.515.peg